One subsystem of output_orthofinder_from_UTI89 (PaulineGHG/aucomana), a genome-scale metabolic model of an organism or community that the file does not name: 6 reactions and 6 genes.

- chorismate + L-glutamine <-> H+ + anthranilate + L-glutamate + pyruvate in the cytosol. putative salicylate synthetase, encoded by (ECIAI1_1283) or (ECIAI1_1284).
- N-(5-phosphoribosyl)-anthranilate + diphosphate <-> anthranilate + 5-phospho-α-D-ribose 1-diphosphate in the cytosol. hypothetical protein YbiB, encoded by (ECIAI1_1283) or (ECIAI1_0838).
- N-(5-phosphoribosyl)-anthranilate -> 1-(2-carboxyphenylamino)-1-deoxy-D-ribulose 5-phosphate in the cytosol. anthranilate isomerase, encoded by ECIAI1_1282.
- H+ + 1-(2-carboxyphenylamino)-1-deoxy-D-ribulose 5-phosphate -> (1S,2R)-1-C-(indol-3-yl)glycerol 3-phosphate + CO2 + H2O in the cytosol. anthranilate isomerase, encoded by ECIAI1_1282.
- (1S,2R)-1-C-(indol-3-yl)glycerol 3-phosphate <-> indole + D-glyceraldehyde 3-phosphate in the cytosol. tryptophan synthase, encoded by (ECIAI1_1281) or (ECIAI1_1280).
- L-serine + indole -> L-tryptophan + H2O in the cytosol. tryptophan synthase, encoded by (ECIAI1_1281) or (ECIAI1_1280).

Genes: ECIAI1_1283, ECIAI1_1284, ECIAI1_1282, ECIAI1_0838, ECIAI1_1281, ECIAI1_1280

Subsystem: L-tryptophan biosynthesis